One subsystem of KBase model GCF_001700965.1, a genome-scale metabolic model of Stenotrophomonas nitritireducens: 34 reactions and 47 genes.
The model file names no subsystems; reactions are grouped by the subsystem or pathway that their identifiers have in BiGG, VMH, KEGG or MetaCyc, so a group may be only a fragment of its pathway.

- H+ [extracellular space] + Fumarate [extracellular space] ⇌ H+ [cytosol] + Fumarate [cytosol]. Transport of dicarboxylates, extracellular (EC 2.A.56.-.-), encoded by BCV67_RS09860 or BCV67_RS05700.
- Succinate [extracellular space] + H+ [extracellular space] ⇌ Succinate [cytosol] + H+ [cytosol]. Transport of succinate, extracellular (EC 2.A.56.-.-), encoded by BCV67_RS09860 or BCV67_RS05700.
- H2O [cytosol] + ATP [cytosol] + L-methionine R-oxide [extracellular space] → ADP [cytosol] + Phosphate [cytosol] + H+ [cytosol] + L-methionine R-oxide [cytosol]. L-methionine R-oxide transport via ABC system, encoded by BCV67_RS06825 and BCV67_RS06830.
- H2O [cytosol] + ATP [cytosol] + Pb [cytosol] → ADP [cytosol] + Phosphate [cytosol] + H+ [cytosol] + Pb [extracellular space]. Lead (Pb+2) ABC transporter, encoded by BCV67_RS11540 and BCV67_RS00165 and BCV67_RS08225 and BCV67_RS00130 and BCV67_RS00090.
- H+ [extracellular space] + ARSENOBETAINE [extracellular space] ⇌ H+ [cytosol] + ARSENOBETAINE [cytosol]. arsenobetaine transport in via proton symport, encoded by BCV67_RS05555.
- PPi [cytosol] + H+ [cytosol] → PPi [extracellular space] + H+ [extracellular space]. phosphate ABC transporter permease protein, encoded by BCV67_RS17165.
- Phosphoenolpyruvate [cytosol] + Salicin [extracellular space] ⇌ Pyruvate [cytosol] + Salicin-6P [cytosol]. salicin transport via PEP:Pyr PTS, encoded by BCV67_RS15145.
- (R)-3-Hydroxybutanoate [extracellular space] ⇌ (R)-3-Hydroxybutanoate [cytosol]. transport of (r)-3-hydroxybutanoate [extraorganism-cytosol](passive), encoded by BCV67_RS15290.
- NH3 [extracellular space] ⇌ NH3 [cytosol]. Ammonia transport via diffusion, encoded by BCV67_RS09015.
- 0.5 O2 [cytosol] + 2.5 H+ [cytosol] + Ubiquinol-8 [cytosol] → H2O [cytosol] + 2.5 H+ [extracellular space] + Ubiquinone-8 [cytosol]. cytochrome oxidase bo3 (ubiquinol-8: 2.5 protons), encoded by (BCV67_RS12145 and BCV67_RS03745) or (BCV67_RS12135 and BCV67_RS03735) or (BCV67_RS03730 and BCV67_RS12130) or (BCV67_RS03740 and BCV67_RS12140) or (BCV67_RS10540 and BCV67_RS10545 and BCV67_RS02235 and BCV67_RS02230) or BCV67_RS01985 or (BCV67_RS02830 and BCV67_RS02835) or (BCV67_RS02220 and BCV67_RS02225).
- H+ [extracellular space] + Palmitate [extracellular space] ⇌ H+ [cytosol] + Palmitate [cytosol]. Hexadecanoate transport via proton symport, encoded by BCV67_RS11155.
- Phosphate [cytosol] + H+ [cytosol] → Phosphate [extracellular space] + H+ [extracellular space]. Inorganic phosphate transporter (EC 2.A.20.-.-), encoded by BCV67_RS17165.
- L-Alanine [extracellular space] + Na+ [extracellular space] ⇌ L-Alanine [cytosol] + Na+ [cytosol]. Alanine-Sodium symporter, encoded by BCV67_RS05005.
- Zn2+ [cytosol] + H+ [extracellular space] + K+ [extracellular space] ⇌ Zn2+ [extracellular space] + H+ [cytosol] + K+ [cytosol]. ZN2t4, encoded by BCV67_RS09960 and BCV67_RS15955 and BCV67_RS08265 and BCV67_RS19320.
- H+ [cytosol] + Na+ [extracellular space] ⇌ H+ [extracellular space] + Na+ [cytosol]. Proton sodium antiport, encoded by BCV67_RS07265 or BCV67_RS07265.
- H+ [extracellular space] + BET [extracellular space] ⇌ H+ [cytosol] + BET [cytosol]. Glycine betaine transport via proton symport, reversible (EC 2.A.1.6.-), encoded by BCV67_RS05555.
- H+ [extracellular space] + Myristic acid [extracellular space] ⇌ H+ [cytosol] + Myristic acid [cytosol]. Tetradecanoate transport via proton symport, encoded by BCV67_RS11155.
- Co2+ [cytosol] ⇌ Co2+ [extracellular space]. cobalt transport in/out via permease (no H+), encoded by BCV67_RS12450 and BCV67_RS02875.
- H2O [cytosol] + ATP [cytosol] + L-Methionine S-oxide [extracellular space] → ADP [cytosol] + Phosphate [cytosol] + H+ [cytosol] + L-Methionine S-oxide [cytosol]. L-methionine S-oxide transport via ABC system, encoded by BCV67_RS06825 and BCV67_RS06830.
- H+ [extracellular space] + K+ [extracellular space] + Cd2+ [cytosol] ⇌ H+ [cytosol] + K+ [cytosol] + Cd2+ [extracellular space]. cadminum transport out via antiport, encoded by BCV67_RS09960 and BCV67_RS15955 and BCV67_RS08265 and BCV67_RS19320.
- H+ [extracellular space] + HYXN [extracellular space] ⇌ H+ [cytosol] + HYXN [cytosol]. Hypoxanthine ion-coupled transport, encoded by BCV67_RS13030.
- Sulfate [extracellular space] + H+ [extracellular space] ⇌ Sulfate [cytosol] + H+ [cytosol]. sulfate transport in via proton symport (EC 2.A.53.-.-), encoded by BCV67_RS08115 and BCV67_RS07400.
- 0.5 O2 [cytosol] + 6 H+ [cytosol] + 2 Cytochrome c2+ [cytosol] ⇌ H2O [cytosol] + 4 H+ [extracellular space] + 2 Cytochrome c3+ [cytosol]. cytochrome-c oxidase (H+/e- = 2) (EC 1.9.3.1), encoded by BCV67_RS11170 and BCV67_RS11175 and BCV67_RS11185.
- O2 [extracellular space] ⇌ O2 [cytosol]. O2 transport via diffusion, no gene assigned.
- H+ [extracellular space] + ocdca [extracellular space] ⇌ H+ [cytosol] + ocdca [cytosol]. Octadecanoate transport via proton symport, encoded by BCV67_RS11155.
- H+ [extracellular space] + L-Malate [extracellular space] ⇌ H+ [cytosol] + L-Malate [cytosol]. Maltose permease MAL31 (EC 2.A.56.-.-), encoded by BCV67_RS05700.
- CO2 [extracellular space] ⇌ CO2 [cytosol]. CO2 transporter via diffusion, no gene assigned.
- Cl- [extracellular space] → Cl- [cytosol]. chlorideion transport out via diffusion, no gene assigned.
- H2O [cytosol] + ATP [cytosol] + Cu2+ [extracellular space] → ADP [cytosol] + Phosphate [cytosol] + Cu2+ [cytosol] + H+ [cytosol]. Copper transport via ABC system, encoded by BCV67_RS11540 and BCV67_RS00165 and BCV67_RS08225 and BCV67_RS00130 and BCV67_RS00090.
- H2O [cytosol] + ATP [cytosol] + Cu2+ [cytosol] → ADP [cytosol] + Phosphate [cytosol] + Cu2+ [extracellular space] + H+ [cytosol]. Copper-transporting ATPase (EC 3.6.3.-, 3.6.3.4, 3.A.3.-.-), encoded by BCV67_RS11540 and BCV67_RS00165 and BCV67_RS08225 and BCV67_RS00130 and BCV67_RS00090.
- H2O [cytosol] + ATP [cytosol] + Mg [extracellular space] → ADP [cytosol] + Phosphate [cytosol] + H+ [cytosol] + Mg [cytosol]. Mg2+-importing ATPase (EC 3.6.3.2, 7.2.2.m), no gene assigned.
- Mg [cytosol] ⇌ Mg [extracellular space]. magnesium transport in/out via permease (no H+) (EC 1.A.35.-.-), encoded by BCV67_RS02875 and BCV67_RS12450.
- L-Proline [cytosol] ⇌ L-Proline [extracellular space]. EX_pro_L_e, encoded by BCV67_RS13290.
- H+ [extracellular space] + L-Proline [extracellular space] ⇌ H+ [cytosol] + L-Proline [cytosol]. L-proline transport in via proton symport, encoded by BCV67_RS13290.

Subsystem: Transport